One subsystem of Model Exported from COBRA Toolbox (emilpaulitz/PCM), a genome-scale metabolic model of an organism or community that the file does not name: 9 reactions and 4 genes.

1. 5-O-(1-Carboxyvinyl)-3-phosphoshikimate phosphate-lyase (chorismate-forming), EC 4.2.3.5
   5-Enolpyruvyl-shikimate-3-phosphate + 12.5632 prot_G00031 => Orthophosphate + Chorismate  (chloroplast)
   Genes: ATws_4_1G45230

2. shikimate:NADP+ 3-oxidoreductase, EC 1.1.1.25, 1.1.1.282
   NADPH + H+, proton + 3-Dehydroshikimate + 0.046345 prot_G00841 => NADP+ + Shikimate  (chloroplast)
   Genes: ATws_4_3G15610

3. SA kinase, EC 2.7.1.71
   Adenosine 5-triphosphate + Shikimate + 0.447296 prot_standard => Adenosine 5-diphosphate + H+, proton + Shikimate 3-phosphate  (chloroplast)

4. phosphoenolpyruvate:3-phosphoshikimate 5-O-(1-carboxyvinyl)-transferase, EC 2.5.1.19
   Phosphoenolpyruvate + Shikimate 3-phosphate + 0.128914 prot_G00366 => Orthophosphate + 5-Enolpyruvyl-shikimate-3-phosphate  (chloroplast)
   Genes: ATws_4_1G45240

5. phosphoenolpyruvate:3-phosphoshikimate 5-O-(1-carboxyvinyl)-transferase (reversible), EC 2.5.1.19
   Orthophosphate + 5-Enolpyruvyl-shikimate-3-phosphate + 0.128914 prot_G00366 => Phosphoenolpyruvate + Shikimate 3-phosphate  (chloroplast)
   Genes: ATws_4_1G45240

6. phosphoenolpyruvate:3-phosphoshikimate 5-O-(1-carboxyvinyl)-transferase, EC 2.5.1.19
   Phosphoenolpyruvate + Shikimate 3-phosphate + 0.128731 prot_G00458 => Orthophosphate + 5-Enolpyruvyl-shikimate-3-phosphate  (chloroplast)
   Genes: ATws_4_2G43840

7. phosphoenolpyruvate:3-phosphoshikimate 5-O-(1-carboxyvinyl)-transferase (reversible), EC 2.5.1.19
   Orthophosphate + 5-Enolpyruvyl-shikimate-3-phosphate + 0.128731 prot_G00458 => Phosphoenolpyruvate + Shikimate 3-phosphate  (chloroplast)
   Genes: ATws_4_2G43840

8. 3-dehydroquinate hydro-lyase, EC 4.2.1.10
   3-Dehydroquinate + 0.0491855 prot_G00841 => H2O, water + 3-Dehydroshikimate  (chloroplast)
   Genes: ATws_4_3G15610

9. 3-dehydroquinate hydro-lyase (reversible), EC 4.2.1.10
   H2O, water + 3-Dehydroshikimate + 0.0491855 prot_G00841 => 3-Dehydroquinate  (chloroplast)
   Genes: ATws_4_3G15610

Subsystem: MetaCyc:chorismate biosynthesis from 3-dehydroquinate